Lactobacillus brevis TMW 1.465 (Tjmoutinho/Lactobacillus): Glutathione metabolism
Organism: Levilactobacillus brevis
5 reactions and 7 genes.
The model file names no subsystems; reactions are grouped by the subsystem or pathway that their identifiers have in BiGG, VMH, KEGG or MetaCyc, so a group may be only a fragment of its pathway.

reaction | equation | compartment | EC | gene rule | PMID
L-cysteinylglycine dipeptidase | H2O + Cys-Gly ⇌ Glycine + L-Cysteine | cytosol | 3.4.11.1, 3.4.11.2, 3.4.11.23 | (1580__SBML_DOT5SBML_DOT__peg_._491 or 1580__SBML_DOT5SBML_DOT__peg_._578) or (1580__SBML_DOT5SBML_DOT__peg_._153 or 1580__SBML_DOT5SBML_DOT__peg_._154) | -
L-Glutamate:L-cysteine gamma-ligase (ADP-forming) | ATP + L-Glutamate + L-Cysteine → ADP + Phosphate + H+ + gamma-Glutamylcysteine | cytosol | 6.3.2.2 | 1580__SBML_DOT5SBML_DOT__peg_._951 | -
glutathione gamma-glutamylaminopeptidase | L-Glutamate + Cys-Gly → H2O + GSH | cytosol | 2.3.2.2, 3.4.19.13 | - | -
Glutathione:hydrogen-peroxide oxidoreductase | H2O2 + 2 GSH → 2 H2O + Oxidized glutathione | cytosol | 1.11.1.9 | 1580__SBML_DOT5SBML_DOT__peg_._495 or 1580__SBML_DOT5SBML_DOT__peg_._495 | -
Thiosulfate:thiol sulfurtransferase | 2 GSH + H2S2O3 ⇌ H+ + Sulfite + Oxidized glutathione + H2S | cytosol | 2.8.1.3 | 1580__SBML_DOT5SBML_DOT__peg_._2094 | -

Genes: 1580__SBML_DOT5SBML_DOT__peg_._951, 1580__SBML_DOT5SBML_DOT__peg_._491, 1580__SBML_DOT5SBML_DOT__peg_._578, 1580__SBML_DOT5SBML_DOT__peg_._153, 1580__SBML_DOT5SBML_DOT__peg_._154, 1580__SBML_DOT5SBML_DOT__peg_._495, 1580__SBML_DOT5SBML_DOT__peg_._2094